1316410.3 (emmamglass/PATHGENN): Pentose and glucuronate interconversions
Organism: Streptococcus sp. HSISS1
3 reactions and 3 genes.
The model file names no subsystems; reactions are grouped by the subsystem or pathway that their identifiers have in BiGG, VMH, KEGG or MetaCyc, so a group may be only a fragment of its pathway.
The model names genes by KEGG entries, such as pkb:B4V02_20495. These are probably homologs, not this organism's own genes.

1. D-xylose:NADP+ 1-oxidoreductase (rxn15188_c), EC 1.1.1.179
   beta-D-Xylose + NADP ⇌ D-Xylonolactone + NADPH + H+  (cytosol)
   Genes: pkb:B4V02_20495

2. GALU (rxn38117_c), EC 2.7.7.9
   UTP + Glucose-1-phosphate ⇌ PPi + UDP-glucose  (cytosol)
   Genes: stj:SALIVA_1903

3. D-Altronate:NAD+ 3-oxidoreductase (rxn01857_c), EC 1.1.1.58
   D-Altronate + NAD ⇌ D-Tagaturonate + NADH + H+  (cytosol)
   Genes: sbu:SpiBuddy_3010